beta-Alanine metabolism - Sulfitobacter sp. D7
KEGG pathway suld00410
Organism: Sulfitobacter sp. D7 (Prokaryotes > Bacteria > Alphaproteobacteria > Sulfitobacter)
Derived from the reference map by orthology, which does not show that the pathway is active here.
Class: Metabolism > Metabolism of other amino acids

Pyrimidine degradation, uracil => beta-alanine, thymine => 3-aminoisobutanoate (module M00046, complete in this genome)
1. Uracil <=> 5,6-Dihydrouracil. 5,6-Dihydrouracil + NAD+ <=> Uracil + NADH + H+ (R00977, EC 1.3.1.1). Catalysed by dihydropyrimidine dehydrogenase (NAD+) subunit PreT: B5M07_03020; dihydropyrimidine dehydrogenase (NAD+) subunit PreA: B5M07_03025.
2. 5,6-Dihydrouracil <=> 3-Ureidopropionate. 5,6-Dihydrouracil + H2O <=> 3-Ureidopropionate (R02269, EC 3.5.2.2). Catalysed by dihydropyrimidinase: B5M07_03045.
3. 3-Ureidopropionate <=> beta-Alanine. 3-Ureidopropionate + H2O <=> beta-Alanine + CO2 + Ammonia (R00905, EC 3.5.1.6). Catalysed by beta-ureidopropionase / N-carbamoyl-L-amino-acid hydrolase: B5M07_02295, B5M07_03040, B5M07_04055.
4. New starting compound: Thymine => (R)-5,6-Dihydrothymine. (R)-5,6-Dihydrothymine + NAD+ <=> Thymine + NADH + H+ (R11026, EC 1.3.1.1). Catalysed by dihydropyrimidine dehydrogenase (NAD+) subunit PreT: B5M07_03020; dihydropyrimidine dehydrogenase (NAD+) subunit PreA: B5M07_03025.
5. (R)-5,6-Dihydrothymine => (R)-3-Ureidoisobutyrate. (R)-5,6-Dihydrothymine + H2O <=> (R)-3-Ureidoisobutyrate (R03055, EC 3.5.2.2). Catalysed by dihydropyrimidinase: B5M07_03045.
6. (R)-3-Ureidoisobutyrate => (R)-3-Amino-2-methylpropanoate. (R)-3-Ureidoisobutyrate + H2O <=> (R)-3-Amino-2-methylpropanoate + CO2 + Ammonia (R04666, EC 3.5.1.6). Catalysed by beta-ureidopropionase / N-carbamoyl-L-amino-acid hydrolase: B5M07_02295, B5M07_03040, B5M07_04055.

Further reactions
- Propenoyl-CoA <=> 3-Hydroxypropionyl-CoA. 3-Hydroxypropionyl-CoA <=> Propenoyl-CoA + H2O (R03045, EC 4.2.1.17). Catalysed by 3-hydroxyacyl-CoA dehydrogenase / enoyl-CoA hydratase / 3-hydroxybutyryl-CoA epimerase: B5M07_13440.
- 3-Oxopropanoate => Acetyl-CoA. 3-Oxopropanoate + CoA + NAD+ <=> Acetyl-CoA + CO2 + NADH + H+ (R00705, EC 1.2.1.18, 1.2.1.27). Catalysed by malonate-semialdehyde dehydrogenase (acetylating) / methylmalonate-semialdehyde dehydrogenase: B5M07_07950.
- 3-Oxopropanoate => Acetyl-CoA. 3-Oxopropanoate + CoA + NADP+ <=> Acetyl-CoA + CO2 + NADPH + H+ (R00706, EC 1.2.1.18). Catalysed by malonate-semialdehyde dehydrogenase (acetylating) / methylmalonate-semialdehyde dehydrogenase: B5M07_07950.
- beta-Alanine <=> 3-Oxopropanoate. beta-Alanine + 2-Oxoglutarate <=> 3-Oxopropanoate + L-Glutamate (R00908, EC 2.6.1.19). Catalysed by 4-aminobutyrate aminotransferase / (S)-3-amino-2-methylpropionate transaminase / 5-aminovalerate transaminase: B5M07_00835.
- 3-Aminopropanal => beta-Alanine. 3-Aminopropanal + NAD+ + H2O <=> beta-Alanine + NADH + H+ (R00904, EC 1.2.1.3). Catalysed by aldehyde dehydrogenase (NAD+): B5M07_02205, B5M07_10300, B5M07_16640.
- 4-Aminobutyraldehyde => 4-Aminobutanoate. 4-Aminobutyraldehyde + NAD+ + H2O <=> 4-Aminobutanoate + NADH + H+ (R02549, EC 1.2.1.3). Catalysed by aldehyde dehydrogenase (NAD+): B5M07_02205, B5M07_10300, B5M07_16640.
- 1,3-Diaminopropane => 3-Aminopropanal. 1,3-Diaminopropane + Oxygen + H2O <=> 3-Aminopropanal + Ammonia + Hydrogen peroxide (R03139, EC 1.4.3.21). Catalysed by primary-amine oxidase: B5M07_12845.

Modules complete in this genome
- Pyrimidine degradation, uracil => beta-alanine, thymine => 3-aminoisobutanoate (M00046)
